# Citrate cycle (TCA cycle) - Leptospirillum ferriphilum YSK
KEGG pathway lfp00020
Organism: Leptospirillum ferriphilum YSK (Prokaryotes > Bacteria > Nitrospirota > Leptospirillum)
Derived from the reference map by orthology, which does not show that the pathway is active here.
Class: Metabolism > Carbohydrate metabolism

## Citrate cycle (TCA cycle, Krebs cycle) (module M00009, partly present)
1) Acetyl-CoA + Oxaloacetate <=> Citrate. Reaction R00351. No gene is listed for this step.
2) Citrate <=> Isocitrate. Citrate <=> cis-Aconitate + H2O (R01325, EC 4.2.1.3). Catalysed by aconitate hydratase A / 2-methylisocitrate dehydratase: Y981_03580. Then: Isocitrate <=> cis-Aconitate + H2O (R01900, EC 4.2.1.3). Catalysed by aconitate hydratase A / 2-methylisocitrate dehydratase: Y981_03580. Alternatively: Citrate <=> Isocitrate (R01324, EC 4.2.1.3). Catalysed by aconitate hydratase A / 2-methylisocitrate dehydratase: Y981_03580.
3) Isocitrate <=> 2-Oxoglutarate. Isocitrate + NAD+ <=> 2-Oxoglutarate + CO2 + NADH + H+ (R00709, EC 1.1.1.41). Catalysed by isocitrate dehydrogenase (NAD+): Y981_05835.
4) 2-Oxoglutarate + Enzyme N6-(lipoyl)lysine => [Dihydrolipoyllysine-residue succinyltransferase] S-succinyldihydrolipoyllysine. Reaction R00621 then R03316 or R01700. No gene is listed for this step.
5) [Dihydrolipoyllysine-residue succinyltransferase] S-succinyldihydrolipoyllysine <=> Succinyl-CoA + Enzyme N6-(dihydrolipoyl)lysine. Reaction R02570. No gene is listed for this step.
6) Enzyme N6-(dihydrolipoyl)lysine <=> Enzyme N6-(lipoyl)lysine. Enzyme N6-(dihydrolipoyl)lysine + NAD+ <=> Enzyme N6-(lipoyl)lysine + NADH + H+ (R07618, EC 1.8.1.4). Catalysed by dihydrolipoyl dehydrogenase: Y981_00910, Y981_06430.
7) Succinyl-CoA <=> Succinate. ATP + Succinate + CoA <=> ADP + Orthophosphate + Succinyl-CoA (R00405, EC 6.2.1.5). Catalysed by succinyl-CoA synthetase alpha subunit: Y981_03570, Y981_03610; succinyl-CoA synthetase beta subunit: sucC (Y981_03605).
8) Succinate <=> Fumarate. Reaction R02164. No gene is listed for this step.
9) Fumarate <=> (S)-Malate. (S)-Malate <=> Fumarate + H2O (R01082, EC 4.2.1.2). Catalysed by fumarate hydratase, class II: fumC (Y981_07290).
10) (S)-Malate <=> Oxaloacetate. (S)-Malate + NAD+ <=> Oxaloacetate + NADH + H+ (R00342, EC 1.1.1.37). Catalysed by malate dehydrogenase: Y981_05230.

## Further reactions
- Pyruvate <=> Acetyl-CoA. 2 Reduced ferredoxin + Acetyl-CoA + CO2 + 2 H+ <=> 2 Oxidized ferredoxin + Pyruvate + CoA (R01196, EC 1.2.7.1). Catalysed by pyruvate ferredoxin oxidoreductase alpha subunit: Y981_12575, Y981_12605; pyruvate ferredoxin oxidoreductase beta subunit: Y981_12570, Y981_12600; pyruvate ferredoxin oxidoreductase delta subunit: Y981_12560; pyruvate ferredoxin oxidoreductase gamma subunit: Y981_12565, Y981_12595.

## Modules complete in this genome
- Pyruvate oxidation, pyruvate => acetyl-CoA (M00307)
